One subsystem of AGORA2 Enterococcus faecalis ERV62, a genome-scale metabolic model of Enterococcus faecalis ERV62, version 2.01: 26 reactions and 47 genes.

1. aldehyde dehydrogenase (aminoacetaldehyde, nad[c]), EC 1.2.1.3
   Aminoacetaldehyde + H2O + NAD+ ⇌ Glycine + 2 H+ + NADH  (cytosol)
   Genes: WP_002383875.1 or WP_002357511.1
   MetaNetX MNXR27865

2. acetate kinase, EC 2.7.2.1
   Acetate + ATP ⇌ Acetyl phosphate + ADP  (cytosol)
   Genes: HMPREF1335_RS18250 or WP_002357064.1
   MetaNetX MNXR390

3. phosphotransacetylase, EC 2.3.1.8
   Acetyl-CoA + phosphate ⇌ Acetyl phosphate + CoA  (cytosol)
   Genes: WP_002355836.1 or HMPREF1335_RS10190
   MetaNetX MNXR4502

4. (R)-Acetoin racemase
   (R)-Acetoin ⇌ (S)-Acetoin  (cytosol)
   Genes: HMPREF1335_RS15495 or WP_002354925.1

5. alcohol dehydrogenase (glycerol), EC 1.1.1.1
   D-Glyceraldehyde + H+ + NADH ⇌ Glycerol + NAD+  (cytosol)
   Genes: WP_002382342.1 or HMPREF1335_RS07195 or HMPREF1335_RS10435 or HMPREF1335_RS10070 or WP_002359028.1
   MetaNetX MNXR68334

6. alcohol dehydrogenase (butanol), EC 1.1.1.-
   butanol + NAD+ ⇌ Butanal + H+ + NADH  (cytosol)
   Genes: (WP_010714991.1 or HMPREF1335_RS17045) and unknown gene
   MetaNetX MNXR15352

7. Dihydroxyacetone phosphotransferase, EC 2.7.1.121
   glycerone + Phosphoenolpyruvate → Dihydroxyacetone phosphate + Pyruvate  (cytosol)
   Genes: HMPREF1335_RS06220 or HMPREF1335_RS06220 or HMPREF1335_RS06230 or HMPREF1335_RS06225
   MetaNetX MNXR1539

8. Methylglyoxal Synthase, EC 4.2.3.3
   Dihydroxyacetone phosphate → methylglyoxal + phosphate  (cytosol)
   Genes: HMPREF1335_RS10240 or WP_002355823.1
   Rhea 17940; KEGG R01016; MetaNetX MNXR101551

9. Lactoylglutathione Lyase, EC 4.4.1.5
   Reduced glutathione + methylglyoxal → (R)-S-lactoylglutathionate(1-)  (cytosol)
   Genes: WP_002358003.1 or HMPREF1335_RS11445
   Rhea 19072; KEGG R02530; MetaNetX MNXR100355

10. Hydroxyacylglutathione Hydrolase, EC 3.1.2.6
   H2O + (R)-S-lactoylglutathionate(1-) → Reduced glutathione + H+ + D-lactate  (cytosol)
   Genes: HMPREF1335_RS09205
   Rhea 25248; KEGG R01736; MetaNetX MNXR100353

11. D-Lactate dehydrogenase irreversible, EC 1.1.2.4, 1.1.2.5
   2 Ferricytochrome c + D-lactate → 2 Ferrocytochrome C + 2 H+ + Pyruvate  (cytosol)
   Genes: HMPREF1335_RS16590
   MetaNetX MNXR68632

12. 2-Hydroxyethylenedicarboxylate carboxy-lyase (pyruvate-forming)
   CO2 + Pyruvate ⇌ enol-Oxaloacetate + H+  (cytosol)
   Genes: WP_002355939.1

13. 2-aceto-2-hydroxybutanoate synthase, EC 2.2.1.6
   2-Oxobutanoate + H+ + Pyruvate → (S)-2-Aceto-2-hydroxybutanoate + CO2  (cytosol)
   Genes: WP_002357923.1
   MetaNetX MNXR76182

14. D-Lactate Dehydrogenase, EC 1.1.1.28
   D-lactate + NAD+ ⇌ H+ + NADH + Pyruvate  (cytosol)
   Genes: HMPREF1335_RS16590 or HMPREF1335_RS16590
   Rhea 16372; KEGG R00704; MetaNetX MNXR101037

15. pyruvate formate lyase, EC 2.3.1.54
   CoA + Pyruvate → Acetyl-CoA + Formate  (cytosol)
   Genes: HMPREF1335_RS07095 or HMPREF1335_RS07090
   MetaNetX MNXR4175

16. acetaldehyde dehydrogenase (acetylating), EC 1.2.1.10
   Acetaldehyde + CoA + NAD+ ⇌ Acetyl-CoA + H+ + NADH  (cytosol)
   Genes: HMPREF1335_RS10435 or HMPREF1335_RS07150
   MetaNetX MNXR353

17. Acetyl-CoA:carbon-dioxide ligase (ADP-forming), EC 6.4.1.2
   Acetyl-CoA + Carboxybiotin-carboxyl-carrier protein → Holocarboxylase (biotin covalent bound to Lys residue of apoC) + Malonyl-CoA  (cytosol)
   Genes: HMPREF1335_RS06130 and HMPREF1335_RS06125
   MetaNetX MNXR48676

18. Pyruvate-flavodoxin oxidoreductase (EC 1.2.7.-), EC 1.2.7.1
   Acetyl-CoA + CO2 + Reduced ferredoxin ⇌ CoA + Oxidized ferredoxin + H+ + Pyruvate  (cytosol)
   Genes: HMPREF1335_RS13715 or HMPREF1335_RS17965
   MetaNetX MNXR84837

19. D-lactate dehydrogenase, EC 1.1.2.4
   D-lactate + Ubiquinone-8 → Pyruvate + Ubiquinol-8  (cytosol)
   Genes: HMPREF1335_RS16590
   MetaNetX MNXR69308

20. Lactaldehyde Dehydrogenase, EC 1.2.1.22
   H2O + (S)-lactaldehyde + NAD+ → 2 H+ + L-lactate + NADH  (cytosol)
   Genes: HMPREF1335_RS17330
   Rhea 14280; KEGG R01446; MetaNetX MNXR101018

21. S lactate acetaldehyde lyase formate forming
   L-lactate → Acetaldehyde + Formate  (cytosol)
   Genes: HMPREF1335_RS16975

22. L-Lactate dehydrogenase, irreversible
   2 Ferricytochrome c + L-lactate → 2 Ferrocytochrome C + 2 H+ + Pyruvate  (cytosol)
   Genes: WP_002355458.1 or HMPREF1335_RS05300 or WP_002356251.1 or HMPREF1335_RS17335

23. L-Lactate dehydrogenase (ubiquinone), EC 1.1.2.3
   L-lactate + Ubiquinone-8 → Pyruvate + Ubiquinol-8  (cytosol)
   Genes: HMPREF1335_RS05300 or WP_002355458.1 or HMPREF1335_RS17335 or WP_002356251.1
   MetaNetX MNXR55668

24. L-Lactate dehydrogenase (menaquinone), EC 1.1.2.3
   L-lactate + Menaquinone 8 → Menaquinol 8 + Pyruvate  (cytosol)
   Genes: HMPREF1335_RS05300 or WP_002355458.1 or WP_002356251.1 or HMPREF1335_RS17335
   MetaNetX MNXR69304

25. Malic Enzyme (NADP), EC 1.1.1.40
   L-malate + NADP+ → CO2 + NADPH + Pyruvate  (cytosol)
   Genes: HMPREF1335_RS11765
   Rhea 18256; KEGG R00216; MetaNetX MNXR101443

26. Pyrophosphate:acetate phosphotransferase
   Acetate + Diphosphate → Acetyl phosphate + phosphate  (cytosol)
   Genes: HMPREF1335_RS19300 or WP_002366182.1 or HMPREF1335_RS04170 or HMPREF1335_RS08370 or WP_002382667.1 or HMPREF1335_RS13795 or WP_002383452.1
   MetaNetX MNXR8294

Subsystem: Pyruvate metabolism